Lipopolysaccharide biosynthesis in Isosphaera pallida ATCC 43644
Subsystem of KBase model GCF_000186345.1, a genome-scale metabolic model of Isosphaera pallida ATCC 43644. It holds 18 reactions and 11 genes.
The model file names no subsystems; reactions are grouped by the subsystem or pathway that their identifiers have in BiGG, VMH, KEGG or MetaCyc, so a group may be only a fragment of its pathway.

1. phosphoenolpyruvate:D-arabinose-5-phosphate C-(1-carboxyvinyl)transferase (phosphate-hydrolysing, 2-carboxy-2-oxoethyl-forming), EC 2.5.1.55, 4.1.2.16
   H2O + Phosphoenolpyruvate + D-Arabinose5-phosphate → Phosphate + 3-Deoxy-D-manno-octulosonate8-phosphate  (cytosol)
   Genes: ISOP_RS10965
   KEGG R03254

2. 3-Deoxy-D-manno-octulosonate-8-phosphate 8-phosphohydrolase, EC 3.1.3.45
   H2O + 3-Deoxy-D-manno-octulosonate8-phosphate → Phosphate + KDO  (cytosol)
   Genes: ISOP_RS00735
   KEGG R03350

3. CTP:3-deoxy-D-manno-octulosonate cytidylyltransferase, EC 2.7.7.38
   CTP + KDO → PPi + H+ + CMP-KDO  (cytosol)
   Genes: ISOP_RS02845
   KEGG R03351

4. CMP-3-deoxy-D-manno-oct-2-ulosonate:(KDO)-lipid IVA 3-deoxy-D-manno-oct-2-ulosonate transferase, EC 2.4.99.13
   CMP-KDO + KDO-lipid IV(A) ⇌ CMP + H+ + kdo2-lipid iva  (cytosol)
   Genes: ISOP_RS14815
   KEGG R06285

5. Endotoxin Synthesis (lauroyl transferase), EC 2.3.1.-, 2.3.1.241
   kdo2-lipid iva + Dodecanoyl-ACP → Lauroyl-KDO2-lipid IV(A) + ACP  (cytosol)
   Genes: ISOP_RS07120
   KEGG R05146

6. Endotoxin Synthesis (myristoyl transferase), EC 2.3.1.-
   Lauroyl-KDO2-lipid IV(A) + Myristoyl-ACP → kdo2-lipid a + ACP  (cytosol)
   KEGG R05075

7. CMP-3-deoxy-D-manno-oct-2-ulosonate:lipid IVA 3-deoxy-D-manno-oct-2-ulosonate transferase, EC 2.4.99.12
   CMP-KDO + Lipid IV(A) ⇌ CMP + H+ + KDO-lipid IV(A)  (cytosol)
   Genes: ISOP_RS14815
   KEGG R04658

8. (R)-3-Hydroxytetradecanoly-[acyl-carrier-protein]:UDP-N-acetyl-glucosamine 3-O-(3-hydroxytetradecanoyl)transferase, EC 2.3.1.129
   UDP-N-acetylglucosamine + H+ + HMA → UDP-3-O-(beta-hydroxymyristoyl)-N-acetylglucosamine + ACP  (cytosol)
   Genes: ISOP_RS04005 and ISOP_RS19390
   KEGG R04567

9. UDP-3-O-[(3R)-3-hydroxymyristoyl]-N-acetylglucosamine amidohydrolase, EC 3.5.1.108
   H2O + UDP-3-O-(beta-hydroxymyristoyl)-N-acetylglucosamine → Acetate + UDP-3-O-(beta-hydroxymyristoyl)-D-glucosamine  (cytosol)
   KEGG R04587

10. (3R)-3-hydroxymyristoyl-[acyl-carrier protein]:UDP-3-O-[(3R)-3-hydroxymyristoyl]-alpha-D-glucosamine N-acetyltransferase, EC 2.3.1.191
   UDP-3-O-(beta-hydroxymyristoyl)-D-glucosamine + HMA → UDP-2,3-bis(3-hydroxytetradecanoyl)glucosamine + ACP  (cytosol)
   Genes: ISOP_RS01720
   KEGG R04550

11. UDP-2,3-bis(3-hydroxytetradecanoyl)glucosamine:2,3-bis-(3-hydroxytetradecanoyl)-alpha-D-glucosaminyl-1-phosphate 2,3-bis(3-hydroxytetradecanoyl)-glucosaminyltransferase, EC 2.4.1.182
   UDP-2,3-bis(3-hydroxytetradecanoyl)glucosamine + Lipid X ⇌ UDP + Lipid A disaccharide  (cytosol)
   Genes: ISOP_RS18675
   KEGG R04606

12. ATP:2,3,2',3'-tetrakis(3-hydroxytetradecanoyl)-D-glucosaminyl-beta-D-1,6-glucosaminyl-alpha-phosphate 4-O'-phosphotransferase, EC 2.7.1.130
   ATP + Lipid A disaccharide ⇌ ADP + H+ + Lipid IV(A)  (cytosol)
   Genes: ISOP_RS06810
   KEGG R04657

13. UDP-2,3-bis[(3R)-3-hydroxymyristoyl]-alpha-D-glucosamine 2,3-bis[(3R)-3-hydroxymyristoyl]-beta-D-glucosaminyl 1-phosphate phosphohydrolase, EC 3.6.1.54
   H2O + UDP-2,3-bis(3-hydroxytetradecanoyl)glucosamine → 2 H+ + UMP + Lipid X  (cytosol)
   KEGG R04549

14. D-glycero-beta-D-manno-heptose-7-phosphate aldose-ketose-isomerase, EC 5.3.1.28
   Sedoheptulose7-phosphate → D-Glycero-D-manno-heptose7-phosphate  (cytosol)
   KEGG R09768

15. ATP:D-glycero-beta-D-manno-heptose 7-phosphate 1-phosphotransferase, EC 2.7.1.167
   ATP + D-Glycero-D-manno-heptose7-phosphate → ADP + H+ + D-Glycero-D-manno-heptose1-7-bisphosphate  (cytosol)
   KEGG R05646

16. D-glycero-beta-D-manno-heptose 1,7-bisphosphate 7-phosphohydrolase, EC 3.1.3.82
   H2O + D-Glycero-D-manno-heptose1-7-bisphosphate → Phosphate + D-Glycero-D-manno-heptose1-phosphate  (cytosol)
   KEGG R05647

17. ATP:D-glycero-beta-D-manno-heptose 1-phosphate adenylyltransferase, EC 2.7.7.70
   ATP + D-Glycero-D-manno-heptose1-phosphate → PPi + ADP-D-glycero-D-manno-heptose  (cytosol)
   KEGG R05644

18. ADP-D-glycero-D-manno-heptose 6-epimerase, EC 5.1.3.20
   ADP-D-glycero-D-manno-heptose ⇌ ADP-L-glycero-D-manno-heptose  (cytosol)
   Genes: ISOP_RS05825
   KEGG R05176

Genes: ISOP_RS06810, ISOP_RS10965, ISOP_RS00735, ISOP_RS18675, ISOP_RS01720, ISOP_RS02845, ISOP_RS07120, ISOP_RS14815, ISOP_RS04005, ISOP_RS19390, ISOP_RS05825